model_bm_6 (elifesciences-publications/Brugia_metabolic_network): Vitamin B6 metabolism
Organism: an organism or community that the file does not name
7 reactions.
The model file names no subsystems; reactions are grouped by the subsystem or pathway that their identifiers have in BiGG, VMH, KEGG or MetaCyc, so a group may be only a fragment of its pathway.

1. Pyridoxamine:oxygen oxidoreductase (deaminating) (R01710)
   H2O + Oxygen + Pyridoxamine -> Ammonia + Hydrogen peroxide + Pyridoxal  (cytosol)

2. ATP:pyridoxal 5'-phosphotransferase (R00174)
   ATP + Pyridoxal -> ADP + Pyridoxal phosphate + H+  (cytosol)

3. pyridoxine:oxygen oxidoreductase (deaminating) (R01711)
   Oxygen + Pyridoxine -> Hydrogen peroxide + Pyridoxal  (cytosol)

4. ATP:pyridoxine 5'-phosphotransferase (R01909)
   ATP + Pyridoxine -> ADP + H+ + Pyridoxine phosphate  (cytosol)

5. Pyridoxine 5-phosphate:oxygen oxidoreductase (R00278)
   Oxygen + Pyridoxine phosphate -> Pyridoxal phosphate + Hydrogen peroxide  (cytosol)

6. ATP:pyridoxal 5'-phosphotransferase (R02493)
   ATP + Pyridoxamine -> ADP + H+ + Pyridoxamine phosphate  (cytosol)

7. Pyridoxamine-5'-phosphate:oxygen oxidoreductase (deaminating) (R00277)
   H2O + Oxygen + Pyridoxamine phosphate -> Ammonia + Pyridoxal phosphate + Hydrogen peroxide  (cytosol)